# De Novo Triacylglycerol Biosynthesis TG(16:0/22:5(4Z,7Z,10Z,13Z,16Z)/16:1(9Z)) (SMP0152057)

Organism: Bos taurus
Category: Metabolite Pathway / Metabolic
Propagated by homology from SMP0018076

## Summary
A triglyceride (TG, triacylglycerol, TAG, or triacylglyceride) is an ester derived from glycerol and three fatty acids. Triglycerides are the main constituents of body fat in humans and other animals, as well as vegetable fat. They are also present in the blood to enable the bidirectional transference of adipose fat and blood glucose from the liver, and are a major component of human skin oils. (Wikipedia) De novo biosynthesis of triglycerides is also known as the phosphatidic acid pathway, and it is mainly associated with the liver and adipose tissue. All membrane-localized enzymes are coloured dark green in the image. First, dihydroxyacetone phosphate (or glycerone phosphate) from glycolysis is used by the cytosolic enzyme glycerol-3-phosphate dehydrogenase [NAD(+)] to synthesize sn-glycerol 3-phosphate. Second, the mitochondrial outer membrane enzyme glycerol-3-phosphate acyltransferase esterifies an acyl-group to the sn-1 position of sn-glycerol 3-phosphate to form 1-acyl-sn-glycerol 3-phosphate (lysophosphatidic acid or LPA). The next three steps are localized to the endoplasmic reticulum membrane. The enzyme 1-acyl-sn-glycerol-3-phosphate acyltransferase converts LPA into phosphatidic acid (1,2-diacyl-sn-glycerol 3-phosphate) by esterifying an acyl-group to the sn-2 position of the glycerol backbone. Next, magnesium-dependent phosphatidate phosphatase catalyzes the conversion of phosphatidic acid into diacylglycerol. Last, the enzyme diacylglycerol O-acyltransferase synthesizes triacylglycerol from diacylglycerol and a fatty acyl-CoA.

## Reactions among these elements
1. Dihydroxyacetone phosphate + NADH => Glycerol 3-phosphate + NAD; enzyme: Glycerol-3-phosphate dehydrogenase [NAD(+)], cytoplasmic (GPD1)
2. LysoPA(16:0/0:0) + Osbondoyl-CoA => Coenzyme A + PA(16:0/22:5(4Z,7Z,10Z,13Z,16Z)); enzyme: 1-Acyl-sn-glycerol-3-phosphate acyltransferase (AGPAT1)
3. PA(16:0/22:5(4Z,7Z,10Z,13Z,16Z)) + Water => DG(16:0/22:5(4Z,7Z,10Z,13Z,16Z)/0:0) + Phosphate; enzyme: Phosphatidate phosphatase
4. DG(16:0/22:5(4Z,7Z,10Z,13Z,16Z)/0:0) + Palmitoleyl-CoA => TG(16:0/22:5(4Z,7Z,10Z,13Z,16Z)/16:1(9Z)) + Coenzyme A; enzyme: Diacylglycerol O-acyltransferase

## Proteins
Glycerol-3-phosphate dehydrogenase [NAD(+)], cytoplasmic (GPD1, Q5EA88)

## Metabolites
Coenzyme A; DG(16:0/22:5(4Z,7Z,10Z,13Z,16Z)/0:0); Dihydroxyacetone phosphate; Glycerol 3-phosphate; Hydrogen Ion; LysoPA(16:0/0:0); NAD; NADH; Osbondoyl-CoA; PA(16:0/22:5(4Z,7Z,10Z,13Z,16Z)); Palmitoleyl-CoA; Phosphate; TG(16:0/22:5(4Z,7Z,10Z,13Z,16Z)/16:1(9Z)); Water

## References
PMID 16305752, PMID 16276094, PMID 11860120, PMID 19393038, PMID 11827942, PMID 12077321